Fatty Acid Metabolism in Saccharomyces cerevisiae S288C
Subsystem of Results_151006_Anaerobic_0.25_iMM904_NADcorrected_1127_FTHFLm_Rintala_Anaerobic (tlawrence3/Tasmanian-Devil), a genome-scale metabolic model of Saccharomyces cerevisiae S288C. It holds 11 reactions and 7 genes.
The model file names no subsystems; reactions are grouped by the subsystem or pathway that their identifiers have in BiGG, VMH, KEGG or MetaCyc, so a group may be only a fragment of its pathway.

reaction | equation | compartment | EC | gene rule | PMID
R_CSNATm: Carnitine O aceyltransferase  mitochondrial | O_Acetylcarnitine + Coenzyme_A <=> Acetyl_CoA + L_Carnitine | mitochondrion | 2.3.1.7 | CAT2 | -
R_DESAT16: Palmitoyl CoA desaturase  n C160CoA   n C161CoA | H + Nicotinamide adenine dinucleotide phosphate reduced + O2 + Palmitoyl CoA n C160CoA => 2 H2O + Hexadecenoyl CoA n C161CoA + NADP+ | cytosol | 1.14.19.1 | OLE1 | -
R_DESAT18: Stearoyl CoA desaturase  n C180CoA   n C181CoA | H + Nicotinamide adenine dinucleotide phosphate reduced + O2 + Stearoyl CoA n C180CoA => 2 H2O + NADP+ + Octadecenoyl CoA n C181CoA | cytosol | 1.14.19.1 | OLE1 | -
R_FAS80_L: Fatty acid synthase  n C80   lumped reaction | Acetyl_CoA + 8 H + 3 Malonyl_CoA + 6 Nicotinamide adenine dinucleotide phosphate reduced => 3 CO2 + 4 Coenzyme_A + 2 H2O + 6 NADP+ + octanoate n C80 | cytosol | 2.3.1.85 | ACB1 and ACC1 and (FAS1 and FAS2) | -
R_FAS100: Fatty acid synthase  n C100 | 3 H + Malonyl_CoA + 2 Nicotinamide adenine dinucleotide phosphate reduced + octanoate n C80 => CO2 + Coenzyme_A + Decanoate n C100 + H2O + 2 NADP+ | cytosol | 2.3.1.85 | ACB1 and ACC1 and (FAS1 and FAS2) | -
R_FAS120: Fatty acid synthase  n C120 | Decanoate n C100 + 3 H + Malonyl_CoA + 2 Nicotinamide adenine dinucleotide phosphate reduced => CO2 + Coenzyme_A + Dodecanoate n C120 + H2O + 2 NADP+ | cytosol | 2.3.1.85 | ACB1 and ACC1 and (FAS1 and FAS2) | -
R_FAS140: Fatty acid synthase  n C140 | Dodecanoate n C120 + 3 H + Malonyl_CoA + 2 Nicotinamide adenine dinucleotide phosphate reduced => CO2 + Coenzyme_A + H2O + 2 NADP+ + tetradecanoate n C140 | cytosol | 2.3.1.85 | ACB1 and ACC1 and (FAS1 and FAS2) | -
R_FAS160: Fatty acid synthase  n C160 | 3 H + Malonyl_CoA + 2 Nicotinamide adenine dinucleotide phosphate reduced + tetradecanoate n C140 => CO2 + Coenzyme_A + H2O + Hexadecanoate n C160 + 2 NADP+ | cytosol | 2.3.1.85 | ACB1 and ACC1 and (FAS1 and FAS2) | -
R_FAS180: Fatty acid synthase  n C180 | 3 H + Hexadecanoate n C160 + Malonyl_CoA + 2 Nicotinamide adenine dinucleotide phosphate reduced => CO2 + Coenzyme_A + H2O + 2 NADP+ + octadecanoate n C180 | cytosol | 2.3.1.85 | ACB1 and ACC1 and (FAS1 and FAS2) | -
R_FAS181: Fatty acid synthase  n C181 | 4 H + Hexadecanoate n C160 + Malonyl_CoA + 3 Nicotinamide adenine dinucleotide phosphate reduced + O2 => CO2 + Coenzyme_A + 3 H2O + 3 NADP+ + octadecenoate n C181 | cytosol | - | ELO1 | -
R_FAS161: Fatty acid synthase  n C161 | 4 H + Malonyl_CoA + 3 Nicotinamide adenine dinucleotide phosphate reduced + O2 + tetradecanoate n C140 => CO2 + Coenzyme_A + 3 H2O + Hexadecenoate n C161 + 3 NADP+ | cytosol | - | ELO1 | -